AGORA2 Clostridiaceae nov ERR2221383: CoA synthesis
Organism: Clostridiaceae nov ERR2221383
10 reactions and 10 genes.

1. acyl-carrier protein synthase (ACPS1), EC 2.7.8.7
   apoprotein + Coenzyme A → acyl carrier protein + proton + adenosine 3,5-bismonophosphate(4-)  (cytosol)
   Genes: ERR2221383.contigs.RAST.CDS.839

2. 3-methyl-2-oxobutanoate hydroxymethyltransferase (MOHMT), EC 2.1.2.11
   3-methyl-2-oxobutanoate + Water + 5,10-Methylenetetrahydrofolate → 2-Dehydropantoate + 5,6,7,8-Tetrahydrofolate  (cytosol)
   Genes: ERR2221383.contigs.RAST.CDS.1043

3. 2 dehydropantoate 2 reductase (DPRr), EC 1.1.1.169
   2-Dehydropantoate + proton + Nicotinamide adenine dinucleotide phosphate - reduced ⇌ Nicotinamide adenine dinucleotide phosphate + (R)-Pantoate  (cytosol)
   Genes: ERR2221383.contigs.RAST.CDS.304 or ERR2221383.contigs.RAST.CDS.2930

4. pantothenate synthase (PANTS), EC 6.3.2.1
   beta-alanine + ATP + (R)-Pantoate → AMP + proton + (R)-Pantothenate + Diphosphate  (cytosol)
   Genes: ERR2221383.contigs.RAST.CDS.1044

5. Pantothenate Kinase (PNTK), EC 2.7.1.33
   ATP + (R)-Pantothenate → D-4-Phosphopantothenate + ADP + proton  (cytosol)
   Genes: ERR2221383.contigs.RAST.CDS.160

6. Phosphopantothenate-Cysteine Ligase (PPNCL3), EC 6.3.2.-, 6.3.2.5
   D-4-Phosphopantothenate + ATP + L-cysteine → N-((R)-4-Phosphopantothenoyl)-L-cysteine + AMP + proton + Diphosphate  (cytosol)
   Genes: ERR2221383.contigs.RAST.CDS.2092 or ERR2221383.contigs.RAST.CDS.2308

7. Phosphopantothenoylcysteine Decarboxylase (PPCDC), EC 4.1.1.36
   N-((R)-4-Phosphopantothenoyl)-L-cysteine + proton → Carbon dioxide + Pantetheine 4-phosphate  (cytosol)
   Genes: (ERR2221383.contigs.RAST.CDS.2092 or ERR2221383.contigs.RAST.CDS.2308) and (ERR2221383.contigs.RAST.CDS.2308 or ERR2221383.contigs.RAST.CDS.2092)

8. Phosphopantetheine Adenylyltransferase (Ec 2.7.7.3) (PTPAT)
   ATP + proton + Pantetheine 4-phosphate → Dephospho-CoA + Diphosphate  (cytosol)
   Genes: ERR2221383.contigs.RAST.CDS.2074

9. Dephospho Coenzyme A Kinase (DPCOAK), EC 2.7.1.24
   ATP + Dephospho-CoA → ADP + Coenzyme A + proton  (cytosol)
   Genes: ERR2221383.contigs.RAST.CDS.1608

10. (R)-4-Phosphopantothenate:L-Cysteine Ligase Ec:6.3.2.5 (r0671)
   D-4-Phosphopantothenate + CTP + L-cysteine → N-((R)-4-Phosphopantothenoyl)-L-cysteine + CMP + proton + Diphosphate  (cytosol)
   Genes: ERR2221383.contigs.RAST.CDS.2308 or ERR2221383.contigs.RAST.CDS.2092

Genes: ERR2221383.contigs.RAST.CDS.839, ERR2221383.contigs.RAST.CDS.1608, ERR2221383.contigs.RAST.CDS.304, ERR2221383.contigs.RAST.CDS.2930, ERR2221383.contigs.RAST.CDS.1043, ERR2221383.contigs.RAST.CDS.1044, ERR2221383.contigs.RAST.CDS.160, ERR2221383.contigs.RAST.CDS.2092, ERR2221383.contigs.RAST.CDS.2308, ERR2221383.contigs.RAST.CDS.2074